Sulfolipid Biosynthesis in an organism or community that the file does not name
Subsystem of ModelinRefCondition_rib_D_c (bgoli/cbmpy-dev), a genome-scale metabolic model of an organism or community that the file does not name. It holds 10 reactions.
The model file names no subsystems; reactions are grouped by the subsystem or pathway that their identifiers have in BiGG, VMH, KEGG or MetaCyc, so a group may be only a fragment of its pathway.

reaction | equation | compartment | EC | gene rule | PMID
SQD1: UDP-6-sulfo-6-deoxyglucose sulfohydrolase | H+ + UDPglucose + Sulfite → H2O + UDP-6-sulfoquinovose | cytosol | 3.13.1.1 | - | -
SQD2_182_9_12: sulfoquinovosyltransferase  (n-C18_2) | H2O + 1,2-Diacyl-sn-glycerol (dioctadec-9-12-dienoyl, n-C18_2) + UDP-6-sulfoquinovose → H+ + UDP + Sulfoquinovosyldiacylglycerol (n-C18_2) | cytosol | - | - | -
SQD2_180: sulfoquinovosyltransferase  (n-C18_0) | H2O + 1,2-Diacyl-sn-glycerol (dioctadecanoyl, n-C18_0) + UDP-6-sulfoquinovose → H+ + UDP + Sulfoquinovosyldiacylglycerol (n-C18_0) | cytosol | - | - | -
SQD2_181_9: sulfoquinovosyltransferase  (n-C18_1) | H2O + 1,2-Diacyl-sn-glycerol (dioctadec-9-enoyl, n-C18_1) + UDP-6-sulfoquinovose → H+ + UDP + Sulfoquinovosyldiacylglycerol (n-C18_1) | cytosol | - | - | -
SQD2_184_6_9_12_15: sulfoquinovosyltransferase  (n-C18_4) | H2O + 1,2-Diacyl-sn-glycerol (dioctadec-6-9-12-15-tetraenoyl, n-C18_4) + UDP-6-sulfoquinovose → H+ + UDP + Sulfoquinovosyldiacylglycerol (n-C18_4) | cytosol | - | - | -
SQD2_183_9_12_15: sulfoquinovosyltransferase  (n-C18_3) | H2O + 1,2-Diacyl-sn-glycerol (dioctadec-9-12-15-trienoyl, n-C18_3) + UDP-6-sulfoquinovose → H+ + UDP + Sulfoquinovosyldiacylglycerol (n-C18_3) | cytosol | - | - | -
SQD2_161: sulfoquinovosyltransferase  (n-C16_1) | H2O + 1,2-Diacyl-sn-glycerol (dihexadec-9-enoyl, n-C16_1) + UDP-6-sulfoquinovose → H+ + UDP + Sulfoquinovosyldiacylglycerol (n-C16_1) | cytosol | - | - | -
SQD2_160: sulfoquinovosyltransferase  (n-C16_0) | H2O + 1,2-Diacyl-sn-glycerol (dihexadecanoyl, n-C16_0) + UDP-6-sulfoquinovose → H+ + UDP + Sulfoquinovosyldiacylglycerol (n-C16_0) | cytosol | - | - | -
SQD2_181: sulfoquinovosyltransferase  (n-C18_1) | H2O + 1,2-Diacyl-sn-glycerol (dioctadec-11-enoyl, n-C18_1) + UDP-6-sulfoquinovose → H+ + UDP + Sulfoquinovosyldiacylglycerol (n-C18_1) | cytosol | - | - | -
SQD2_183_6_9_12: sulfoquinovosyltransferase  (n-C18_3) | H2O + 1,2-Diacyl-sn-glycerol (dioctadec-6-9-12-trienoyl, n-C18_3) + UDP-6-sulfoquinovose → H+ + UDP + Sulfoquinovosyldiacylglycerol (n-C18_3) | cytosol | - | - | -